AGORA2 Lactobacillus gasseri 202 4: Glycerophospholipid metabolism (part 2 of 2)
Organism: Lactobacillus gasseri 202 4
153 reactions and 39 genes.
Reactions are grouped by the subsystem they have in other AGORA2 strains.

reaction | equation | compartment | EC | gene rule | PMID
AGPAT180: 1-octadecanoyl-sn-glycerol 3-phosphate O-acyltransferase (n-C18:0) | 1-octadecanoyl-sn-glycerol 3-phosphate + Octadecanoyl-ACP (n-C18:0ACP) -> acyl carrier protein + 1,2-dioctadecanoyl-sn-glycerol 3-phosphate | cytoplasm | 2.3.1.51 | WP_003650929.1 or WP_003650925.1 or HMPREF0890_RS00635 or WP_003647492.1 | -
LPLIPAL1A180: Lysophospholipase L1 (2-acylglycerophosphotidate, n-C18:0) | 1-octadecanoyl-sn-glycerol 3-phosphate + H2O -> Glycerol 3-phosphate + H+ + octadecanoate (n-C18:0) | cytoplasm | 3.1.1.5 | WP_003647176.1 | -
G3PAT181: glycerol-3-phosphate acyltransferase (C18:1) | Glycerol 3-phosphate + cis-octadec-11-enoyl-[acyl-carrier protein] (n-C18:1) -> 1-octadec-11-enoyl-sn-glycerol 3-phosphate + acyl carrier protein | cytoplasm | 2.3.1.15 | HMPREF0890_RS00500 and HMPREF0890_RS08675 | -
AGPAT181: 1-octadec-7-enoyl-sn-glycerol 3-phosphate O-acyltransferase (n-C18:1) | 1-octadec-11-enoyl-sn-glycerol 3-phosphate + cis-octadec-11-enoyl-[acyl-carrier protein] (n-C18:1) -> acyl carrier protein + 1,2-dioctadec-11-enoyl-sn-glycerol 3-phosphate | cytoplasm | 2.3.1.51 | WP_003647492.1 or WP_003650929.1 or HMPREF0890_RS00635 or WP_003650925.1 | -
LPLIPAL1A181: Lysophospholipase L1 (2-acylglycerophosphotidate, n-C18:1) | 1-octadec-11-enoyl-sn-glycerol 3-phosphate + H2O -> Glycerol 3-phosphate + H+ + octadecenoate (n-C18:1) | cytoplasm | 3.1.1.5 | WP_003647176.1 | -
G3PATAI15: anteisopentadecanoyl-glycerol-3-phosphate O-acyltransferase | fa4coa,Anteiso-C15:0 CoA Anteisopentadecanoyl-CoA + Glycerol 3-phosphate + H+ -> 1-anteisopentadecanoyl-sn-glycerol 3-phosphate (12-methyl-tetradecanoyl, anteiso-C15) + CoA | cytoplasm | 2.3.1.15 | HMPREF0890_RS00500 and HMPREF0890_RS08675 | -
ACOAAGPATAI15: anteisopentadecanoyl-1-acylglycerol-3-phosphate O-acyltransferase | 1-anteisopentadecanoyl-sn-glycerol 3-phosphate (12-methyl-tetradecanoyl, anteiso-C15) + fa4coa,Anteiso-C15:0 CoA Anteisopentadecanoyl-CoA -> CoA + H+ + 1,2-dianteisopentadecanoyl-sn-glycerol 3-phosphate (12-methyl-tetradecanoyl, anteiso-C15) | cytoplasm | 2.3.1.51 | HMPREF0890_RS00635 or WP_003650925.1 or WP_003650929.1 or WP_003647492.1 | -
DASYNAI15: anteisopentadecanoyl-phosphatidate cytidylyltransferase | CTP + H+ + 1,2-dianteisopentadecanoyl-sn-glycerol 3-phosphate (12-methyl-tetradecanoyl, anteiso-C15) -> CDP-1,2-dianteisopentadecanoylglycerol (12-methyl-tetradecanoyl, anteiso-C15) + Diphosphate | cytoplasm | 2.7.7.41 | HMPREF0890_RS00670 or WP_003650342.1 | -
PGSAAI15: anteisopentadecanoyl-CDPdiacylglycerolsn-glycerol-3-phosphate 3-phosphatidyltransferase | CDP-1,2-dianteisopentadecanoylglycerol (12-methyl-tetradecanoyl, anteiso-C15) + Glycerol 3-phosphate -> CMP + H+ + Phosphatidylglycerophosphate (12-methyl-tetradecanoyl, anteiso-C15) | cytoplasm | 2.7.8.5 | WP_003646983.1 or HMPREF0890_RS07645 | -
G3PATI14: isotetradecanoyl-glycerol-3-phosphate O-acyltransferase | Glycerol 3-phosphate + H+ + fa1coa,Iso-C14:0 CoA Isotetradecanoyl-CoA -> 1-isotetradecanoyl-sn-glycerol 3-phosphate (12-methyl-tridecanoyl, iso-C14) + CoA | cytoplasm | 2.3.1.15 | HMPREF0890_RS08675 and HMPREF0890_RS00500 | -
ACOAAGPATI14: isotetradecanoyl-1-acylglycerol-3-phosphate O-acyltransferase | 1-isotetradecanoyl-sn-glycerol 3-phosphate (12-methyl-tridecanoyl, iso-C14) + fa1coa,Iso-C14:0 CoA Isotetradecanoyl-CoA -> CoA + H+ + 1,2-diisotetradecanoyl-sn-glycerol 3-phosphate (12-methyl-tridecanoyl, iso-C14) | cytoplasm | 2.3.1.51 | WP_003647492.1 or WP_003650929.1 or HMPREF0890_RS00635 or WP_003650925.1 | -
DASYNI14: isotetradecanoyl-phosphatidate cytidylyltransferase | CTP + H+ + 1,2-diisotetradecanoyl-sn-glycerol 3-phosphate (12-methyl-tridecanoyl, iso-C14) -> CDP-1,2-diisotetradecanoylglycerol (12-methyl-tridecanoyl, iso-C14) + Diphosphate | cytoplasm | 2.7.7.41 | HMPREF0890_RS00670 or WP_003650342.1 | -
PGSAI14: isotetradecanoyl-CDPdiacylglycerolsn-glycerol-3-phosphate 3-phosphatidyltransferase | CDP-1,2-diisotetradecanoylglycerol (12-methyl-tridecanoyl, iso-C14) + Glycerol 3-phosphate -> CMP + H+ + Phosphatidylglycerophosphate (12-methyltridecanoyl, iso-C14) | cytoplasm | 2.7.8.5 | WP_003646983.1 or HMPREF0890_RS07645 | -
G3PATI15: isopentadecanoyl-glycerol-3-phosphate O-acyltransferase | Glycerol 3-phosphate + H+ + fa3coa,Iso-C15:0 CoA Isopentadecanoyl-CoA -> 1-isopentadecanoyl-sn-glycerol 3-phosphate (13-methyl-tetradecanoyl, iso-C15) + CoA | cytoplasm | 2.3.1.15 | HMPREF0890_RS08675 and HMPREF0890_RS00500 | -
ACOAAGPATI15: isopentadecanoyl-1-acylglycerol-3-phosphate O-acyltransferase | 1-isopentadecanoyl-sn-glycerol 3-phosphate (13-methyl-tetradecanoyl, iso-C15) + fa3coa,Iso-C15:0 CoA Isopentadecanoyl-CoA -> CoA + H+ + 1,2-diisopentadecanoyl-sn-glycerol 3-phosphate (13-methyl-tetradecanoyl, iso-C15) | cytoplasm | 2.3.1.51 | WP_003647492.1 or WP_003650929.1 or WP_003650925.1 or HMPREF0890_RS00635 | -
DASYNI15: isopentadecanoyl-phosphatidate cytidylyltransferase | CTP + H+ + 1,2-diisopentadecanoyl-sn-glycerol 3-phosphate (13-methyl-tetradecanoyl, iso-C15) -> CDP-1,2-diisopentadecanoylglycerol (13-methyl-tetradecanoyl, iso-C15) + Diphosphate | cytoplasm | 2.7.7.41 | WP_003650342.1 or HMPREF0890_RS00670 | -
PGSAI15: isopentadecanoyl-CDPdiacylglycerolsn-glycerol-3-phosphate 3-phosphatidyltransferase | CDP-1,2-diisopentadecanoylglycerol (13-methyl-tetradecanoyl, iso-C15) + Glycerol 3-phosphate -> CMP + H+ + Phosphatidylglycerophosphate (13-methyltetradecanoyl, iso-C15) | cytoplasm | 2.7.8.5 | WP_003646983.1 or HMPREF0890_RS07645 | -
G3PATI16: isohexadecanoyl-glycerol-3-phosphate O-acyltransferase | Glycerol 3-phosphate + H+ + fa6coa,Iso-C16:0 CoA Isohexadecanoyl-CoA -> 1-isohexadecanoyl-sn-glycerol 3-phosphate (14-methyl-pentadecanoyl, iso-C16) + CoA | cytoplasm | 2.3.1.15 | HMPREF0890_RS00500 and HMPREF0890_RS08675 | -
ACOAAGPATI16: isohexadecanoyl-1-acylglycerol-3-phosphate O-acyltransferase | 1-isohexadecanoyl-sn-glycerol 3-phosphate (14-methyl-pentadecanoyl, iso-C16) + fa6coa,Iso-C16:0 CoA Isohexadecanoyl-CoA -> CoA + H+ + 1,2-diisohexadecanoyl-sn-glycerol 3-phosphate (14-methyl-pentadecanoyl, iso-C16) | cytoplasm | 2.3.1.51 | WP_003647492.1 or WP_003650925.1 or HMPREF0890_RS00635 or WP_003650929.1 | -
DASYNI16: isohexadecanoyl-phosphatidate cytidylyltransferase | CTP + H+ + 1,2-diisohexadecanoyl-sn-glycerol 3-phosphate (14-methyl-pentadecanoyl, iso-C16) -> CDP-1,2-diisohexadecanoylglycerol (14-methyl-pentadecanoyl, iso-C16) + Diphosphate | cytoplasm | 2.7.7.41 | HMPREF0890_RS00670 or WP_003650342.1 | -
PGSAI16: isohexadecanoyl-CDPdiacylglycerolsn-glycerol-3-phosphate 3-phosphatidyltransferase | CDP-1,2-diisohexadecanoylglycerol (14-methyl-pentadecanoyl, iso-C16) + Glycerol 3-phosphate -> CMP + H+ + Phosphatidylglycerophosphate (14-methylpentadecanoyl, iso-C16) | cytoplasm | 2.7.8.5 | WP_003646983.1 or HMPREF0890_RS07645 | -
G3PCT: glycerol-3-phosphate cytidylyltransferase | CTP + Glycerol 3-phosphate + H+ -> CDPglycerol + Diphosphate | cytoplasm | 2.7.7.39 | HMPREF0890_RS08280 or WP_003646836.1 | -
G3PD1: Glycerol-3-Phosphate Dehydrogenase (NAD) | Glycerol 3-phosphate + NAD+ <-> Dihydroxyacetone phosphate + H+ + NADH | cytoplasm | 1.1.1.94 | HMPREF0890_RS07710 or HMPREF0890_RS07710 | -
ALKP: Alkaline Phosphatase | Dihydroxyacetone phosphate + H2O -> glycerone + phosphate | cytoplasm | 3.1.3.1 | WP_003652062.1 or WP_003647428.1 or WP_003646945.1 | -
G3PD2: glycerol-3-phosphate dehydrogenase (NADP) | Glycerol 3-phosphate + NADP+ -> Dihydroxyacetone phosphate + H+ + NADPH | cytoplasm | 1.1.1.94 | HMPREF0890_RS07710 or HMPREF0890_RS07710 | -
G3PD5: glycerol-3-phosphate dehydrogenase (ubiquinone-8) | Glycerol 3-phosphate + Ubiquinone-8 -> Dihydroxyacetone phosphate + Ubiquinol-8 | cytoplasm | 1.1.99.5 | WP_003652673.1 | -
G3PD8: glycerol 3 phosphate dehydrogenase FAD | FAD + Glycerol 3-phosphate -> Dihydroxyacetone phosphate + FADH2 | cytoplasm | 1.1.5.3 | WP_003652673.1 | -
GPDGPH: Glycerophosphodiester glycerophosphohydrolase | Glycerophosphodiester + H2O <-> Glycerol 3-phosphate + H+ + alcohol | cytoplasm | - | WP_003652169.1 | -
IAHDGK: anteisoheptadecanoyl-Diacylglycerol kinase | 1,2-Dianteisoheptadecanoyl-sn-glycerol + ATP -> ADP + H+ + 1,2-dianteisoheptadecanoyl-sn-glycerol 3-phosphate (14-methyl-hexadecanoyl, anteiso-C17) | cytoplasm | 2.7.1.107 | WP_003646854.1 or WP_003650376.1 | -
IAPDGK: anteisopentadecanoyl-Diacylglycerol kinase | 1,2-Dianteisopentadecanoyl-sn-glycerol + ATP -> ADP + H+ + 1,2-dianteisopentadecanoyl-sn-glycerol 3-phosphate (12-methyl-tetradecanoyl, anteiso-C15) | cytoplasm | 2.7.1.107 | WP_003650376.1 or WP_003646854.1 | -
IHDGK: isoheptadecanoyl-Diacylglycerol kinase | 1,2-Diisoheptadecanoyl-sn-glycerol + ATP -> ADP + H+ + 1,2-diisoheptadecanoyl-sn-glycerol 3-phosphate (15-methyl-hexadecanoyl, iso-C17) | cytoplasm | 2.7.1.107 | WP_003646854.1 or WP_003650376.1 | -
IHXDGK: isohexadecanoyl-Diacylglycerol kinase | 1,2-Diisohexadecanoyl-sn-glycerol + ATP -> ADP + H+ + 1,2-diisohexadecanoyl-sn-glycerol 3-phosphate (14-methyl-pentadecanoyl, iso-C16) | cytoplasm | 2.7.1.107 | WP_003646854.1 or WP_003650376.1 | -
IPDGK: isopentadecanoyl-Diacylglycerol kinase | 1,2-Diisopentadecanoyl-sn-glycerol + ATP -> ADP + H+ + 1,2-diisopentadecanoyl-sn-glycerol 3-phosphate (13-methyl-tetradecanoyl, iso-C15) | cytoplasm | 2.7.1.107 | WP_003646854.1 or WP_003650376.1 | -
ITDGK: isotetradecanoyl-Diacylglycerol kinase | 1,2-Diisotetradecanoyl-sn-glycerol + ATP -> ADP + H+ + 1,2-diisotetradecanoyl-sn-glycerol 3-phosphate (12-methyl-tridecanoyl, iso-C14) | cytoplasm | 2.7.1.107 | WP_003650376.1 or WP_003646854.1 | -
LPCHOL23AM: Lysolecithin 2,3-acylmutase | 2-Acyl-Sn-Glycero-3-Phosphocholine <-> lysophosphatidylcholine | cytoplasm | - | HMPREF0890_RS03795 or WP_003651477.1 | -
LPLIPAL1E120: Lysophospholipase L1 (2-acylglycerophosphoethanolamine, n-C12:0) | 1-Acyl-sn-glycero-3-phosphoethanolamine (n-C12:0) + H2O -> laurate + sn-Glycero-3-phosphoethanolamine + H+ | cytoplasm | 3.1.1.5 | WP_003647176.1 | -
GPDDA2: Glycerophosphodiester phosphodiesterase (Glycerophosphoethanolamine) | sn-Glycero-3-phosphoethanolamine + H2O -> Ethanolamine + Glycerol 3-phosphate + H+ | cytoplasm | 3.1.4.46 | WP_003652308.1 or HMPREF0890_RS07610 or HMPREF0890_RS06080 or HMPREF0890_RS06610 or WP_003652169.1 | -
LPLIPAL1E140: Lysophospholipase L1 (2-acylglycerophosphoethanolamine, n-C14:0) | 1-Acyl-sn-glycero-3-phosphoethanolamine (n-C14:0) + H2O -> sn-Glycero-3-phosphoethanolamine + H+ + tetradecanoate (n-C14:0) | cytoplasm | 3.1.1.5 | WP_003647176.1 | -
LPLIPAL1E141: Lysophospholipase L1 (2-acylglycerophosphoethanolamine, n-C14:1) | 1-Acyl-sn-glycero-3-phosphoethanolamine (n-C14:1) + H2O -> sn-Glycero-3-phosphoethanolamine + H+ + tetradecenoate (n-C14:1) | cytoplasm | 3.1.1.5 | WP_003647176.1 | -
LPLIPAL1E160: Lysophospholipase L1 (2-acylglycerophosphoethanolamine, n-C16:0) | 1-Acyl-sn-glycero-3-phosphoethanolamine (n-C16:0) + H2O -> sn-Glycero-3-phosphoethanolamine + H+ + Hexadecanoate (n-C16:0) | cytoplasm | 3.1.1.5 | WP_003647176.1 | -
LPLIPAL1E161: Lysophospholipase L1 (2-acylglycerophosphoethanolamine, n-C16:1) | 1-Acyl-sn-glycero-3-phosphoethanolamine (n-C16:1) + H2O -> sn-Glycero-3-phosphoethanolamine + H+ + Hexadecenoate (n-C16:1) | cytoplasm | 3.1.1.5 | WP_003647176.1 | -
LPLIPAL1E180: Lysophospholipase L1 (2-acylglycerophosphoethanolamine, n-C18:0) | 1-Acyl-sn-glycero-3-phosphoethanolamine (n-C18:0) + H2O -> sn-Glycero-3-phosphoethanolamine + H+ + octadecanoate (n-C18:0) | cytoplasm | 3.1.1.5 | WP_003647176.1 | -
LPLIPAL1E181: Lysophospholipase L1 (2-acylglycerophosphoethanolamine, n-C18:1) | 1-Acyl-sn-glycero-3-phosphoethanolamine (n-C18:1) + H2O -> sn-Glycero-3-phosphoethanolamine + H+ + octadecenoate (n-C18:1) | cytoplasm | 3.1.1.5 | WP_003647176.1 | -
LPLIPAL1G120: Lysophospholipase L1 (2-acylglycerophosphoglycerol, n-C12:0) | 1-Acyl-sn-glycero-3-phosphoglycerol (n-C12:0) + H2O -> laurate + Glycerophosphoglycerol + H+ | cytoplasm | 3.1.1.5 | WP_003647176.1 | -
GPDDA4: Glycerophosphodiester phosphodiesterase (Glycerophosphoglycerol) | Glycerophosphoglycerol + H2O -> Glycerol 3-phosphate + Glycerol + H+ | cytoplasm | 3.1.4.46 | HMPREF0890_RS06610 or WP_003652308.1 or HMPREF0890_RS07610 or HMPREF0890_RS06080 | -
LPLIPAL1G140: Lysophospholipase L1 (2-acylglycerophosphoglycerol, n-C14:0) | 1-Acyl-sn-glycero-3-phosphoglycerol (n-C14:0) + H2O -> Glycerophosphoglycerol + H+ + tetradecanoate (n-C14:0) | cytoplasm | 3.1.1.5 | WP_003647176.1 | -
LPLIPAL1G141: Lysophospholipase L1 (2-acylglycerophosphoglycerol, n-C14:1) | 1-Acyl-sn-glycero-3-phosphoglycerol (n-C14:1) + H2O -> Glycerophosphoglycerol + H+ + tetradecenoate (n-C14:1) | cytoplasm | 3.1.1.5 | WP_003647176.1 | -
LPLIPAL1G160: Lysophospholipase L1 (2-acylglycerophosphoglycerol, n-C16:0) | 1-Acyl-sn-glycero-3-phosphoglycerol (n-C16:0) + H2O -> Glycerophosphoglycerol + H+ + Hexadecanoate (n-C16:0) | cytoplasm | 3.1.1.5 | WP_003647176.1 | -
LPLIPAL1G161: Lysophospholipase L1 (2-acylglycerophosphoglycerol, n-C16:1) | 1-Acyl-sn-glycero-3-phosphoglycerol (n-C16:1) + H2O -> Glycerophosphoglycerol + H+ + Hexadecenoate (n-C16:1) | cytoplasm | 3.1.1.5 | WP_003647176.1 | -
LPLIPAL1G180: Lysophospholipase L1 (2-acylglycerophosphoglycerol, n-C18:0) | 1-Acyl-sn-glycero-3-phosphoglycerol (n-C18:0) + H2O -> Glycerophosphoglycerol + H+ + octadecanoate (n-C18:0) | cytoplasm | 3.1.1.5 | WP_003647176.1 | -
LPLIPAL1G181: Lysophospholipase L1 (2-acylglycerophosphoglycerol, n-C18:1) | 1-Acyl-sn-glycero-3-phosphoglycerol (n-C18:1) + H2O -> Glycerophosphoglycerol + H+ + octadecenoate (n-C18:1) | cytoplasm | 3.1.1.5 | WP_003647176.1 | -
LPLIPAL2A120: Lysophospholipase L2 (2-acylglycerophosphotidate, n-C12:0) | 2-dodecanoyl-sn-glycerol 3-phosphate + H2O -> laurate + Glycerol 3-phosphate + 2 H+ | cytoplasm | 3.1.1.5 | WP_003647176.1 | -
LPLIPAL2A140: Lysophospholipase L2 (2-acylglycerophosphotidate, n-C14:0) | 2-tetradecanoyl-sn-glycerol 3-phosphate + H2O -> Glycerol 3-phosphate + 2 H+ + tetradecanoate (n-C14:0) | cytoplasm | 3.1.1.5 | WP_003647176.1 | -
LPLIPAL2A141: Lysophospholipase L2 (2-acylglycerophosphotidate, n-C14:1) | 2-tetradec-7-enoyl-sn-glycerol 3-phosphate + H2O -> Glycerol 3-phosphate + 2 H+ + tetradecenoate (n-C14:1) | cytoplasm | 3.1.1.5 | WP_003647176.1 | -
LPLIPAL2A160: Lysophospholipase L2 (2-acylglycerophosphotidate, n-C16:0) | 2-hexadecanoyl-sn-glycerol 3-phosphate + H2O -> Glycerol 3-phosphate + 2 H+ + Hexadecanoate (n-C16:0) | cytoplasm | 3.1.1.5 | WP_003647176.1 | -
LPLIPAL2A161: Lysophospholipase L2 (2-acylglycerophosphotidate, n-C16:1) | 2-hexadec-9-enoyl-sn-glycerol 3-phosphate + H2O -> Glycerol 3-phosphate + 2 H+ + Hexadecenoate (n-C16:1) | cytoplasm | 3.1.1.5 | WP_003647176.1 | -
LPLIPAL2A180: Lysophospholipase L2 (2-acylglycerophosphotidate, n-C18:0) | 2-octadecanoyl-sn-glycerol 3-phosphate + H2O -> Glycerol 3-phosphate + 2 H+ + octadecanoate (n-C18:0) | cytoplasm | 3.1.1.5 | WP_003647176.1 | -
LPLIPAL2A181: Lysophospholipase L2 (2-acylglycerophosphotidate, n-C18:1) | 2-octadec-11-enoyl-sn-glycerol 3-phosphate + H2O -> Glycerol 3-phosphate + 2 H+ + octadecenoate (n-C18:1) | cytoplasm | 3.1.1.5 | WP_003647176.1 | -
LPLIPAL2E120: Lysophospholipase L2 (2-acylglycerophosphoethanolamine, n-C12:0) | 2-Acyl-sn-glycero-3-phosphoethanolamine (n-C12:0) + H2O -> laurate + sn-Glycero-3-phosphoethanolamine + H+ | cytoplasm | 3.1.1.5 | WP_003647176.1 | -
LPLIPAL2E140: Lysophospholipase L2 (2-acylglycerophosphoethanolamine, n-C14:0) | 2-Acyl-sn-glycero-3-phosphoethanolamine (n-C14:0) + H2O -> sn-Glycero-3-phosphoethanolamine + H+ + tetradecanoate (n-C14:0) | cytoplasm | 3.1.1.5 | WP_003647176.1 | -
LPLIPAL2E141: Lysophospholipase L2 (2-acylglycerophosphoethanolamine, n-C14:1) | 2-Acyl-sn-glycero-3-phosphoethanolamine (n-C14:1) + H2O -> sn-Glycero-3-phosphoethanolamine + H+ + tetradecenoate (n-C14:1) | cytoplasm | 3.1.1.5 | WP_003647176.1 | -
LPLIPAL2E160: Lysophospholipase L2 (2-acylglycerophosphoethanolamine, n-C16:0) | 2-Acyl-sn-glycero-3-phosphoethanolamine (n-C16:0) + H2O -> sn-Glycero-3-phosphoethanolamine + H+ + Hexadecanoate (n-C16:0) | cytoplasm | 3.1.1.5 | WP_003647176.1 | -
LPLIPAL2E161: Lysophospholipase L2 (2-acylglycerophosphoethanolamine, n-C16:1) | 2-Acyl-sn-glycero-3-phosphoethanolamine (n-C16:1) + H2O -> sn-Glycero-3-phosphoethanolamine + H+ + Hexadecenoate (n-C16:1) | cytoplasm | 3.1.1.5 | WP_003647176.1 | -
LPLIPAL2E180: Lysophospholipase L2 (2-acylglycerophosphoethanolamine, n-C18:0) | 2-Acyl-sn-glycero-3-phosphoethanolamine (n-C18:0) + H2O -> sn-Glycero-3-phosphoethanolamine + H+ + octadecanoate (n-C18:0) | cytoplasm | 3.1.1.5 | WP_003647176.1 | -
LPLIPAL2E181: Lysophospholipase L2 (2-acylglycerophosphoethanolamine, n-C18:1) | 2-Acyl-sn-glycero-3-phosphoethanolamine (n-C18:1) + H2O -> sn-Glycero-3-phosphoethanolamine + H+ + octadecenoate (n-C18:1) | cytoplasm | 3.1.1.5 | WP_003647176.1 | -
LPLIPAL2G120: Lysophospholipase L2 (2-acylglycerophosphoglycerol, n-C12:0) | 2-Acyl-sn-glycero-3-phosphoglycerol (n-C12:0) + H2O -> laurate + Glycerophosphoglycerol + H+ | cytoplasm | 3.1.1.5 | WP_003647176.1 | -
LPLIPAL2G140: Lysophospholipase L2 (2-acylglycerophosphoglycerol, n-C14:0) | 2-Acyl-sn-glycero-3-phosphoglycerol (n-C14:0) + H2O -> Glycerophosphoglycerol + H+ + tetradecanoate (n-C14:0) | cytoplasm | 3.1.1.5 | WP_003647176.1 | -
LPLIPAL2G141: Lysophospholipase L2 (2-acylglycerophosphoglycerol, n-C14:1) | 2-Acyl-sn-glycero-3-phosphoglycerol (n-C14:1) + H2O -> Glycerophosphoglycerol + H+ + tetradecenoate (n-C14:1) | cytoplasm | 3.1.1.5 | WP_003647176.1 | -
LPLIPAL2G160: Lysophospholipase L2 (2-acylglycerophosphoglycerol, n-C16:0) | 2-Acyl-sn-glycero-3-phosphoglycerol (n-C16:0) + H2O -> Glycerophosphoglycerol + H+ + Hexadecanoate (n-C16:0) | cytoplasm | 3.1.1.5 | WP_003647176.1 | -
LPLIPAL2G161: Lysophospholipase L2 (2-acylglycerophosphoglycerol, n-C16:1) | 2-Acyl-sn-glycero-3-phosphoglycerol (n-C16:1) + H2O -> Glycerophosphoglycerol + H+ + Hexadecenoate (n-C16:1) | cytoplasm | 3.1.1.5 | WP_003647176.1 | -
LPLIPAL2G180: Lysophospholipase L2 (2-acylglycerophosphoglycerol, n-C18:0) | 2-Acyl-sn-glycero-3-phosphoglycerol (n-C18:0) + H2O -> Glycerophosphoglycerol + H+ + octadecanoate (n-C18:0) | cytoplasm | 3.1.1.5 | WP_003647176.1 | -
LPLIPAL2G181: Lysophospholipase L2 (2-acylglycerophosphoglycerol, n-C18:1) | 2-Acyl-sn-glycero-3-phosphoglycerol (n-C18:1) + H2O -> Glycerophosphoglycerol + H+ + octadecenoate (n-C18:1) | cytoplasm | 3.1.1.5 | WP_003647176.1 | -
SERPEAPH: Serine-phosphoethanolamine ethanolaminephosphohydrolase | H2O + Serine phosphoethanolamine <-> O-phosphonatoethanaminium(1-) + H+ + L-serine | cytoplasm | - | WP_003652974.1 | -
PETHCT: Phosphoethanolamine Cytidyltransferase | CTP + O-phosphonatoethanaminium(1-) + H+ -> CDP-ethanolamine(1-) + Diphosphate | cytoplasm | 2.7.7.14 | HMPREF0890_RS06260 | -
AGLPET: Alkyl Acylglycerol Phosphoethanolamine Transferase | 1-alkyl 2-acylglycerol + CDP-ethanolamine(1-) + H+ -> 1-alkyl 2-acylglycerol 3-phosphoethanolamine + CMP + H2O | cytoplasm | - | HMPREF0890_RS07175 or WP_003652497.1 | -